A KEGG organism pathway
Organism: Reichenbachiella carrageenanivorans (Prokaryotes > Bacteria > Bacteroidota > Reichenbachiella) (part 5 of 6)
Genes are placed on KEGG's reference pathway by orthology. The organism may not use every step.

## Further reactions
  L-erythro-4-Hydroxyglutamate <=> L-4-Hydroxyglutamate semialdehyde. L-erythro-4-Hydroxyglutamate + NADH + H+ <=> L-4-Hydroxyglutamate semialdehyde + NAD+ + H2O (R05051, EC 1.2.1.88). Catalysed by 1-pyrroline-5-carboxylate dehydrogenase: pruA.
  Glycolaldehyde <=> Glycolate. Glycolaldehyde + NAD+ + H2O <=> Glycolate + NADH + H+ (R01333, EC 1.2.1.21). Catalysed by lactaldehyde dehydrogenase / glycolaldehyde dehydrogenase: aldA (N7E81_10780).
  Glycine <=> L-2-Amino-3-oxobutanoic acid. Acetyl-CoA + Glycine <=> CoA + L-2-Amino-3-oxobutanoic acid (R00371, EC 2.3.1.29). Catalysed by glycine C-acetyltransferase: kbl (N7E81_06105), N7E81_15865.
  Glycine <=> L-Threonine. L-Threonine <=> Glycine + Acetaldehyde (R00751, EC 4.1.2.48). Catalysed by threonine aldolase: N7E81_11665.
  Acetate <=> Acetyl adenylate. ATP + Acetate <=> Diphosphate + Acetyl adenylate (R00316, EC 6.2.1.1). Catalysed by acetyl-CoA synthetase: acs.
  Acetyl adenylate <=> Acetyl-CoA. Acetyl adenylate + CoA <=> AMP + Acetyl-CoA (R00236, EC 6.2.1.1). Catalysed by acetyl-CoA synthetase: acs.
  Acetaldehyde <=> Acetate. Acetaldehyde + NAD+ + H2O <=> Acetate + NADH + H+ (R00710, EC 1.2.1.3). Catalysed by aldehyde dehydrogenase (NAD+): N7E81_07535.
  alpha-D-Ribose 1,2-cyclic phosphate 5-phosphate <=> D-Ribose 1,5-bisphosphate. alpha-D-Ribose 1,2-cyclic phosphate 5-phosphate + H2O <=> D-Ribose 1,5-bisphosphate (R10205, EC 3.1.4.55). Catalysed by phosphoribosyl 1,2-cyclic phosphate phosphodiesterase: N7E81_14625.
  Methylglyoxal <=> Pyruvate. Methylglyoxal + NAD+ + H2O <=> Pyruvate + NADH + H+ (R00203, EC 1.2.1.22). Catalysed by lactaldehyde dehydrogenase / glycolaldehyde dehydrogenase: aldA.
  Acetyl phosphate <=> Acetate. Acetyl phosphate + H2O <=> Acetate + Orthophosphate (R00317, EC 3.6.1.7). Catalysed by acylphosphatase: N7E81_18055.
  Pyruvate <=> Acetyl-CoA. Pyruvate + CoA + NAD+ <=> Acetyl-CoA + CO2 + NADH + H+ (R00209, EC 1.2.1.104). Catalysed by pyruvate dehydrogenase E1 component subunit alpha: pdhA (N7E81_05240); pyruvate dehydrogenase E1 component subunit beta: N7E81_11810; dihydrolipoyl dehydrogenase: lpdA, N7E81_09750; pyruvate dehydrogenase E2 component (dihydrolipoyllysine-residue acetyltransferase): N7E81_07340.
  Pyruvate <=> L-Cysteine. L-Cysteine + H2O <=> Hydrogen sulfide + Pyruvate + Ammonia (R00782, EC 4.4.1.13). Catalysed by cysteine-S-conjugate beta-lyase: N7E81_04225.
  L-Cystine <=> Thiocysteine. L-Cystine + H2O <=> Pyruvate + Ammonia + Thiocysteine (R02408, EC 4.4.1.13). Catalysed by cysteine-S-conjugate beta-lyase: N7E81_04225.
  L-Cysteate <=> 3-Sulfopyruvate. L-Cysteate + 2-Oxoglutarate <=> 3-Sulfopyruvate + L-Glutamate (R02433, EC 2.6.1.1). Catalysed by aspartate aminotransferase: N7E81_13315.
  D-Alanine <=> D-Alanyl-D-alanine. ATP + 2 D-Alanine <=> ADP + Orthophosphate + D-Alanyl-D-alanine (R01150, EC 6.3.2.4). Catalysed by D-alanine-D-alanine ligase: ddlA (N7E81_15475).
  3-Sulfinylpyruvate <=> 3-Sulfino-L-alanine. 3-Sulfino-L-alanine + 2-Oxoglutarate <=> 3-Sulfinylpyruvate + L-Glutamate (R02619, EC 2.6.1.1). Catalysed by aspartate aminotransferase: N7E81_13315.
  L-Cysteine + [Enzyme]-cysteine <=> [Enzyme]-S-sulfanylcysteine. [Enzyme]-cysteine + L-Cysteine <=> [Enzyme]-S-sulfanylcysteine + L-Alanine (R07460, EC 2.8.1.7). Catalysed by cysteine desulfurase: N7E81_04295.
  Mercaptopyruvate <=> L-Cysteine. L-Cysteine + 2-Oxoglutarate <=> Mercaptopyruvate + Glutamate (R00896, EC 2.6.1.1). Catalysed by aspartate aminotransferase: N7E81_13315.
  Phosphoenolpyruvate <=> Pyruvate. Nucleoside triphosphate + Pyruvate <=> NDP + Phosphoenolpyruvate (R02320, EC 2.7.1.40). Catalysed by pyruvate kinase: pyk.
  Oxaloacetate <=> L-Aspartate. L-Aspartate + H2O + Oxygen <=> Oxaloacetate + Ammonia + Hydrogen peroxide (R00357, EC 1.4.3.16). Catalysed by L-aspartate oxidase: nadB.
  2-Oxoglutarate <=> Succinyl-CoA. 2-Oxoglutarate + CoA + NAD+ <=> Succinyl-CoA + CO2 + NADH + H+ (R08549, EC 1.2.1.105). Catalysed by 2-oxoglutarate dehydrogenase E1 component: N7E81_06600; dihydrolipoyl dehydrogenase: lpdA, N7E81_09750; 2-oxoglutarate dehydrogenase E2 component (dihydrolipoamide succinyltransferase): odhB, N7E81_13285.
  D-Glutamate <=> D-Glutamine. D-Glutamine + H2O <=> D-Glutamate + Ammonia (R01579, EC 3.5.1.2). Catalysed by glutaminase: N7E81_12505.
  2-Methylpropanoyl-CoA <=> 2-Methylprop-2-enoyl-CoA. 2-Methylpropanoyl-CoA + Acceptor <=> 2-Methylprop-2-enoyl-CoA + Reduced acceptor (R02661, EC 1.3.8.1). Catalysed by butyryl-CoA dehydrogenase: N7E81_06790.
  (S)-Methylmalonate semialdehyde <=> Methylmalonate. (S)-Methylmalonate semialdehyde + NAD+ + H2O <=> Methylmalonate + NADH + H+ (R03869, EC 1.2.1.3). Catalysed by aldehyde dehydrogenase (NAD+): N7E81_07535.
  Phenylpyruvate <=> 2-Hydroxyphenylacetate. Phenylpyruvate + Oxygen <=> 2-Hydroxyphenylacetate + CO2 (R01372, EC 1.13.11.27). Catalysed by 4-hydroxyphenylpyruvate dioxygenase: hppD.
  2-Phenylacetamide <=> Phenylacetic acid. 2-Phenylacetamide + H2O <=> Phenylacetic acid + Ammonia (R02540, EC 3.5.1.4). Catalysed by amidase: N7E81_17825.
  L-Phenylalanine <=> Phenethylamine. L-Phenylalanine <=> Phenethylamine + CO2 (R00699, EC 4.1.1.28). Catalysed by aromatic-L-amino-acid/L-tryptophan decarboxylase: N7E81_11465.
  Mandelonitrile <=> Prunasin. Prunasin + H2O <=> Mandelonitrile + D-Glucose (R02558, EC 3.2.1.21). Catalysed by beta-glucosidase: N7E81_01760, N7E81_09240, N7E81_10790, N7E81_12805, bglX (N7E81_17550); beta-glucosidase: N7E81_10300.
  Prunasin <=> Amygdalin. Prunasin + D-Glucose <=> Amygdalin + H2O (R02985, EC 3.2.1.21). Catalysed by beta-glucosidase: N7E81_01760, N7E81_09240, N7E81_10790, N7E81_12805, bglX; beta-glucosidase: N7E81_10300.
  Quercetin <=> Isoquercitrin. Isoquercitrin + H2O <=> Quercetin + beta-D-Glucose (R13065, EC 3.2.1.21). Catalysed by beta-glucosidase: N7E81_01760, N7E81_09240, N7E81_10790, N7E81_12805, bglX; beta-glucosidase: N7E81_10300.
  Itaconate <=> Itaconyl-CoA. ATP + Itaconate + CoA <=> ADP + Orthophosphate + Itaconyl-CoA (R02404, EC 6.2.1.5). Catalysed by succinyl-CoA synthetase alpha subunit: sucD; succinyl-CoA synthetase beta subunit: sucC.
  Glycerone phosphate <=> Methylglyoxal. Glycerone phosphate <=> Methylglyoxal + Orthophosphate (R01016, EC 4.2.3.3). Catalysed by methylglyoxal synthase: N7E81_12220.
  D-Fructose 6-phosphate <=> D-Fructose 1,6-bisphosphate. Diphosphate + D-Fructose 6-phosphate <=> Orthophosphate + D-Fructose 1,6-bisphosphate (R00764, EC 2.7.1.90). Catalysed by ATP-dependent phosphofructokinase / diphosphate-dependent phosphofructokinase: N7E81_12905.
  GTP <=> Guanosine 3'-diphosphate 5'-triphosphate. ATP + GTP <=> AMP + Guanosine 3'-diphosphate 5'-triphosphate (R00429, EC 2.7.6.5). Catalysed by GTP diphosphokinase / guanosine-3',5'-bis(diphosphate) 3'-diphosphatase: N7E81_09175.
  Guanosine 3'-diphosphate 5'-triphosphate <=> Guanosine 3',5'-bis(diphosphate). Guanosine 3'-diphosphate 5'-triphosphate + H2O <=> Guanosine 3',5'-bis(diphosphate) + Orthophosphate (R03409, EC 3.6.1.11, 3.6.1.40). Catalysed by exopolyphosphatase / guanosine-5'-triphosphate,3'-diphosphate pyrophosphatase: N7E81_10400, N7E81_11155.
  Guanosine 3',5'-bis(diphosphate) <=> GDP. Guanosine 3',5'-bis(diphosphate) + H2O <=> GDP + Diphosphate (R00336, EC 3.1.7.2). Catalysed by GTP diphosphokinase / guanosine-3',5'-bis(diphosphate) 3'-diphosphatase: N7E81_09175.
  GDP <=> GTP. GTP + Pyruvate <=> GDP + Phosphoenolpyruvate (R00430, EC 2.7.1.40). Catalysed by pyruvate kinase: pyk.
  GTP <=> 3',5'-Cyclic GMP. GTP <=> 3',5'-Cyclic GMP + Diphosphate (R00434, EC 4.6.1.1). Catalysed by adenylate cyclase: N7E81_06615.
  Guanine <=> GMP. GMP + Diphosphate <=> Guanine + 5-Phospho-alpha-D-ribose 1-diphosphate (R01229, EC 2.4.2.8). Catalysed by hypoxanthine phosphoribosyltransferase: hpt (N7E81_03985).
  Xanthine <=> Xanthosine 5'-phosphate. Xanthosine 5'-phosphate + Diphosphate <=> Xanthine + 5-Phospho-alpha-D-ribose 1-diphosphate (R02142, EC 2.4.2.8). Catalysed by hypoxanthine phosphoribosyltransferase: hpt.
  Xanthosine 5'-phosphate <=> Xanthosine. Xanthosine 5'-phosphate + H2O <=> Xanthosine + Orthophosphate (R02719, EC 3.1.3.5). Catalysed by 5'/3'-nucleotidase: surE.
  Xanthosine <=> Xanthine. Xanthosine + Orthophosphate <=> Xanthine + alpha-D-Ribose 1-phosphate (R02297, EC 2.4.2.1). Catalysed by purine-nucleoside phosphorylase: N7E81_13155.
  dGTP <=> dGMP. dGTP + H2O <=> dGMP + Diphosphate (R01855, EC 3.6.1.-). Catalysed by XTP/dITP diphosphohydrolase: N7E81_01335.
  dGTP <=> Deoxyguanosine. dGTP + H2O <=> Deoxyguanosine + Triphosphate (R01856, EC 3.1.5.1). Catalysed by dGTPase: N7E81_07405.
  Deoxyguanosine <=> dGMP. dGMP + H2O <=> Deoxyguanosine + Orthophosphate (R01968, EC 3.1.3.5). Catalysed by 5'/3'-nucleotidase: surE.
  Deoxyguanosine <=> Guanine. Deoxyguanosine + Orthophosphate <=> Guanine + 2-Deoxy-D-ribose 1-phosphate (R01969, EC 2.4.2.1). Catalysed by purine-nucleoside phosphorylase: N7E81_13155.
  Dihydrofolate <=> Folate. Dihydrofolate + NAD+ <=> Folate + NADH + H+ (R02235, EC 1.5.1.3). Catalysed by dihydrofolate reductase: N7E81_11855.
  Folate <=> Tetrahydrofolate. Tetrahydrofolate + 2 NAD+ <=> Folate + 2 NADH + 2 H+ (R00937, EC 1.5.1.3). Catalysed by dihydrofolate reductase: N7E81_11855.
  Tetrahydrofolate <=> 10-Formyltetrahydrofolate. 10-Formyltetrahydrofolate + H2O <=> Formate + Tetrahydrofolate (R00944, EC 3.5.1.10). Catalysed by formyltetrahydrofolate deformylase: purU (N7E81_16815).
  Folinic acid <=> 5,10-Methenyltetrahydrofolate. ATP + Folinic acid + H+ <=> ADP + Orthophosphate + 5,10-Methenyltetrahydrofolate (R02301, EC 6.3.3.2). Catalysed by 5-formyltetrahydrofolate cyclo-ligase: N7E81_06430.
  Tetrahydrofolate <=> 10-Formyltetrahydrofolate. L-Methionyl-tRNA + 10-Formyltetrahydrofolate <=> Tetrahydrofolate + N-Formylmethionyl-tRNA (R03940, EC 2.1.2.9). Catalysed by methionyl-tRNA formyltransferase: fmt (N7E81_11850).
  Tetrahydrofolate <=> 5,10-Methenyltetrahydrofolate. 5'-Phosphoribosylglycinamide + 5,10-Methenyltetrahydrofolate + H2O <=> 5'-Phosphoribosyl-N-formylglycinamide + Tetrahydrofolate (R04326, EC 2.1.2.2). Catalysed by phosphoribosylglycinamide formyltransferase 1: purN.
  Folate <=> Tetrahydrofolate. Tetrahydrofolate + 2 NADP+ <=> Folate + 2 NADPH + 2 H+ (R00940, EC 1.5.1.3). Catalysed by dihydrofolate reductase: N7E81_11855.
  Dihydrofolate <=> Folate. Dihydrofolate + NADP+ <=> Folate + NADPH + H+ (R02236, EC 1.5.1.3). Catalysed by dihydrofolate reductase: N7E81_11855.
  L-Methionine <=> Methanethiol. O-Acetyl-L-homoserine + Methanethiol <=> L-Methionine + Acetate (R00651, EC 2.5.1.49). Catalysed by O-acetylhomoserine (thiol)-lyase: N7E81_17830.
  AMP <=> Adenine. AMP + H2O <=> Adenine + D-Ribose 5-phosphate (R00182, EC 3.2.2.4). Catalysed by AMP nucleosidase: N7E81_16120.
  Adenosine <=> Adenine. Adenosine + Orthophosphate <=> Adenine + alpha-D-Ribose 1-phosphate (R01561, EC 2.4.2.1). Catalysed by purine-nucleoside phosphorylase: N7E81_13155.
  ATP <=> 3',5'-Cyclic AMP. ATP <=> 3',5'-Cyclic AMP + Diphosphate (R00089, EC 4.6.1.1). Catalysed by adenylate cyclase: N7E81_06615.
  dATP <=> dADP. dATP + Pyruvate <=> dADP + Phosphoenolpyruvate (R01138, EC 2.7.1.40). Catalysed by pyruvate kinase: pyk.
  dADP <=> dAMP. ATP + dAMP <=> ADP + dADP (R01547, EC 2.7.4.3). Catalysed by adenylate kinase: N7E81_03990.
  dAMP <=> Deoxyadenosine. dAMP + H2O <=> Deoxyadenosine + Orthophosphate (R02088, EC 3.1.3.5). Catalysed by 5'/3'-nucleotidase: surE.
  Deoxyadenosine <=> Adenine. Deoxyadenosine + Orthophosphate <=> Adenine + 2-Deoxy-D-ribose 1-phosphate (R02557, EC 2.4.2.1). Catalysed by purine-nucleoside phosphorylase: N7E81_13155.
  dAMP <=> Deoxyadenosine. ATP + Deoxyadenosine <=> ADP + dAMP (R02089, EC 2.7.1.76). Catalysed by deoxyadenosine/deoxycytidine kinase: N7E81_16225.
  L-Methionine <=> L-Methionine S-oxide. L-Methionine + Thioredoxin disulfide + H2O <=> L-Methionine S-oxide + Thioredoxin (R02025, EC 1.8.4.14). Catalysed by L-methionine (R)-S-oxide reductase: N7E81_05210.
  Cob(I)yrinate a,c diamide <=> Adenosyl cobyrinate a,c diamide. Cob(I)yrinate a,c diamide + ATP <=> Adenosyl cobyrinate a,c diamide + Triphosphate (R05220, EC 2.5.1.17). Catalysed by cob(I)alamin adenosyltransferase: N7E81_11555.
  Hypoxanthine <=> Adenine. Adenine + H2O <=> Hypoxanthine + Ammonia (R01244, EC 3.5.4.2). Catalysed by adenine deaminase: ade (N7E81_07425).
  Hypoxanthine <=> Deoxyinosine. Deoxyinosine + Orthophosphate <=> Hypoxanthine + 2-Deoxy-D-ribose 1-phosphate (R02748, EC 2.4.2.1). Catalysed by purine-nucleoside phosphorylase: N7E81_13155.
  IMP <=> Hypoxanthine. IMP + Diphosphate <=> Hypoxanthine + 5-Phospho-alpha-D-ribose 1-diphosphate (R01132, EC 2.4.2.8). Catalysed by hypoxanthine phosphoribosyltransferase: hpt.
  Dimethylallyl diphosphate <=> tRNA containing 6-isopentenyladenosine. Dimethylallyl diphosphate + tRNA adenine <=> Diphosphate + tRNA containing 6-isopentenyladenosine (R01122, EC 2.5.1.75). Catalysed by tRNA dimethylallyltransferase: miaA (N7E81_13295).
  3-Methyl-2-oxobutanoic acid <=> L-Valine. L-Valine + H2O + NAD+ <=> 3-Methyl-2-oxobutanoic acid + Ammonia + NADH + H+ (R01434, EC 1.4.1.9). Catalysed by leucine dehydrogenase: N7E81_03015.
  3-Methyl-2-oxobutanoic acid <=> [Dihydrolipoyllysine-residue (2-methylpropanoyl)transferase] S-(2-methylpropanoyl)dihydrolipoyllysine. 3-Methyl-2-oxobutanoic acid + Enzyme N6-(lipoyl)lysine <=> [Dihydrolipoyllysine-residue (2-methylpropanoyl)transferase] S-(2-methylpropanoyl)dihydrolipoyllysine + CO2 (R01701, EC 1.2.4.4). Catalysed by 2-oxoisovalerate dehydrogenase E1 component: N7E81_01430, N7E81_16040.
  2-Oxobutanoate <=> 2-(alpha-Hydroxypropyl)thiamine diphosphate. 2-Oxobutanoate + Thiamin diphosphate <=> 2-(alpha-Hydroxypropyl)thiamine diphosphate + CO2 (R10996, EC 1.2.4.4). Catalysed by 2-oxoisovalerate dehydrogenase E1 component: N7E81_01430, N7E81_16040.
  2-(alpha-Hydroxypropyl)thiamine diphosphate <=> Enzyme N6-(S-propyldihydrolipoyl)lysine. 2-(alpha-Hydroxypropyl)thiamine diphosphate + Enzyme N6-(lipoyl)lysine <=> Enzyme N6-(S-propyldihydrolipoyl)lysine + Thiamin diphosphate (R10997, EC 1.2.4.4). Catalysed by 2-oxoisovalerate dehydrogenase E1 component: N7E81_01430, N7E81_16040.
  (S)-3-Methyl-2-oxopentanoic acid <=> L-Isoleucine. L-Isoleucine + NAD+ + H2O <=> (S)-3-Methyl-2-oxopentanoic acid + Ammonia + NADH + H+ (R02196, EC 1.4.1.9). Catalysed by leucine dehydrogenase: N7E81_03015.
  (S)-3-Methyl-2-oxopentanoic acid <=> [Dihydrolipoyllysine-residue (2-methylpropanoyl)transferase] S-(2-methylbutanoyl)dihydrolipoyllysine. (S)-3-Methyl-2-oxopentanoic acid + Enzyme N6-(lipoyl)lysine <=> [Dihydrolipoyllysine-residue (2-methylpropanoyl)transferase] S-(2-methylbutanoyl)dihydrolipoyllysine + CO2 (R04225, EC 1.2.4.4). Catalysed by 2-oxoisovalerate dehydrogenase E1 component: N7E81_01430, N7E81_16040.
  alpha-D-Glucose <=> D-Fructose (R00878, EC 5.3.1.5). Catalysed by xylose isomerase: xylA (N7E81_18605).
  D-Fructose <=> D-Fructose 6-phosphate. ATP + D-Fructose <=> ADP + D-Fructose 6-phosphate (R00760, EC 2.7.1.4). Catalysed by fructokinase: N7E81_04360, N7E81_07875.
  D-Fructose 1-phosphate <=> Glycerone phosphate. D-Fructose 1-phosphate <=> Glycerone phosphate + D-Glyceraldehyde (R02568, EC 4.1.2.13). Catalysed by fructose-bisphosphate aldolase, class II: fbaA.
  alpha-D-Glucose <=> beta-D-Glucose (R01602, EC 5.1.3.3). Catalysed by aldose 1-epimerase: N7E81_07925, N7E81_09060, N7E81_10795.
  beta-D-Glucose <=> beta-D-Glucose 6-phosphate. ATP + beta-D-Glucose <=> ADP + beta-D-Glucose 6-phosphate (R01600, EC 2.7.1.2). Catalysed by glucokinase: N7E81_11410, N7E81_14300.
  CTP <=> CMP. CTP + H2O <=> CMP + Diphosphate (R00515, EC 3.6.1.-). Catalysed by nucleoside triphosphate pyrophosphatase: N7E81_15850.
  CMP <=> Cytidine. CMP + H2O <=> Cytidine + Orthophosphate (R00511, EC 3.1.3.5). Catalysed by 5'/3'-nucleotidase: surE.
  Cytidine <=> Uridine. Cytidine + H2O <=> Uridine + Ammonia (R01878, EC 3.5.4.5). Catalysed by cytidine deaminase: cdd (N7E81_00700).
  CMP <=> Cytidine. ATP + Cytidine <=> ADP + CMP (R00513, EC 2.7.1.48). Catalysed by uridine kinase: N7E81_07135.
  CMP <=> Cytidine. UTP + Cytidine <=> UDP + CMP (R00516). Catalysed by uridine kinase: N7E81_07135.
  CMP <=> Cytidine. GTP + Cytidine <=> GDP + CMP (R00517, EC 2.7.1.48). Catalysed by uridine kinase: N7E81_07135.
  CMP <=> Cytidine. dATP + Cytidine <=> dADP + CMP (R01548). Catalysed by uridine kinase: N7E81_07135.
  CMP <=> Cytidine. dGTP + Cytidine <=> dGDP + CMP (R02091). Catalysed by uridine kinase: N7E81_07135.
  CMP <=> Cytidine. dCTP + Cytidine <=> dCDP + CMP (R02371). Catalysed by uridine kinase: N7E81_07135.
  CMP <=> Cytidine. dUTP + Cytidine <=> dUDP + CMP (R02372). Catalysed by uridine kinase: N7E81_07135.
  CDP <=> CMP. ATP + CMP <=> ADP + CDP (R00512, EC 2.7.4.25). Catalysed by CMP/dCMP kinase: cmk (N7E81_04435).
  dUMP <=> dCMP. dCMP + H2O <=> dUMP + Ammonia (R01663, EC 3.5.4.12). Catalysed by dCMP deaminase: N7E81_11740.
  L-Serine <=> Dehydroalanine. L-Serine <=> Dehydroalanine + H2O (R00590, EC 4.3.1.17). Catalysed by L-serine dehydratase: sdaAA, sdaAB.
  L-Serine <=> L-Cysteine. L-Serine + Hydrogen sulfide <=> L-Cysteine + H2O (R00891, EC 4.2.1.22). Catalysed by cystathionine beta-synthase: N7E81_09570.
  L-Serine <=> 5,10-Methylenetetrahydromethanopterin. L-Serine + 5,6,7,8-Tetrahydromethanopterin <=> 5,10-Methylenetetrahydromethanopterin + Glycine + H2O (R09099, EC 2.1.2.1). Catalysed by glycine hydroxymethyltransferase: N7E81_06755.
  Chitin <=> N-Acetyl-D-glucosamine. Chitin + H2O <=> N-Acetyl-D-glucosamine + Chitin (R01206, EC 3.2.1.14). Catalysed by chitinase: N7E81_00455.
  Chitin <=> Chitobiose. Chitin + H2O <=> Chitobiose + Chitin (R02334, EC 3.2.1.14). Catalysed by chitinase: N7E81_00455.
  Chitobiose <=> N-Acetyl-D-glucosamine. Chitobiose + H2O <=> 2 N-Acetyl-D-glucosamine (R00022, EC 3.2.1.52). Catalysed by beta-N-acetylhexosaminidase: N7E81_05860; hexosaminidase: N7E81_17350, N7E81_19185.
  Uroporphyrinogen I <=> Coproporphyrinogen I. Uroporphyrinogen I <=> Coproporphyrinogen I + 4 CO2 (R04972, EC 4.1.1.37). Catalysed by uroporphyrinogen decarboxylase: hemE.
  Protoporphyrin <=> Magnesium protoporphyrin. ATP + Protoporphyrin + Magnesium cation + H2O <=> ADP + Orthophosphate + Magnesium protoporphyrin + 2 H+ (R03877, EC 6.6.1.1). Catalysed by magnesium chelatase subunit I: N7E81_13460.
  Heme <=> Heme O. Heme + H2O + trans,trans-Farnesyl diphosphate <=> Heme O + Diphosphate (R07411, EC 2.5.1.141). Catalysed by heme o synthase: cyoE (N7E81_02250).
  Heme O <=> Heme A. Heme O + H2O + 2 Acceptor <=> Heme A + 2 Reduced acceptor (R07412, EC 1.17.99.9). Catalysed by heme a synthase: N7E81_02255.
  Hydroxyproline <=> L-1-Pyrroline-3-hydroxy-5-carboxylate. Hydroxyproline + NAD+ <=> L-1-Pyrroline-3-hydroxy-5-carboxylate + NADH + H+ (R03291, EC 1.5.1.2). Catalysed by pyrroline-5-carboxylate reductase: proC.
  Hydroxyproline <=> L-1-Pyrroline-3-hydroxy-5-carboxylate. Hydroxyproline + NADP+ <=> L-1-Pyrroline-3-hydroxy-5-carboxylate + NADPH + H+ (R03293, EC 1.5.1.2). Catalysed by pyrroline-5-carboxylate reductase: proC.
  alpha-D-Ribose 1-phosphate <=> D-Ribose 5-phosphate (R01057, EC 5.4.2.2). Catalysed by phosphoglucomutase: N7E81_18175.
  UMP <=> UTP. UTP + H2O <=> UMP + Diphosphate (R00662, EC 3.6.1.-). Catalysed by nucleoside triphosphate pyrophosphatase: N7E81_15850.
  UMP <=> Uridine. UMP + H2O <=> Uridine + Orthophosphate (R00963, EC 3.1.3.5). Catalysed by 5'/3'-nucleotidase: surE.
  UMP <=> Uracil. UMP + Diphosphate <=> Uracil + 5-Phospho-alpha-D-ribose 1-diphosphate (R00966, EC 2.4.2.9). Catalysed by pyrimidine operon attenuation protein / uracil phosphoribosyltransferase: N7E81_02735, pyrR (N7E81_11970).
  UMP <=> Uridine. UTP + Uridine <=> UDP + UMP (R00967). Catalysed by uridine kinase: N7E81_07135.
  UMP <=> Uridine. GTP + Uridine <=> GDP + UMP (R00968, EC 2.7.1.48). Catalysed by uridine kinase: N7E81_07135.
  UMP <=> Uridine. ITP + Uridine <=> IDP + UMP (R00970). Catalysed by uridine kinase: N7E81_07135.
  UMP <=> Uridine. dGTP + Uridine <=> dGDP + UMP (R01880). Catalysed by uridine kinase: N7E81_07135.
  UMP <=> Uridine. dTTP + Uridine <=> dTDP + UMP (R02097). Catalysed by uridine kinase: N7E81_07135.
  UMP <=> Uridine. dCTP + Uridine <=> dCDP + UMP (R02327). Catalysed by uridine kinase: N7E81_07135.
  UMP <=> Uridine. dUTP + Uridine <=> dUDP + UMP (R02332). Catalysed by uridine kinase: N7E81_07135.
  Thiamin diphosphate <=> Thiamin monophosphate. Thiamin diphosphate + H2O <=> Thiamin monophosphate + Orthophosphate (R00615, EC 3.6.1.-). Catalysed by ribosome biogenesis GTPase / thiamine phosphate phosphatase: rsgA.
  Thiamin diphosphate <=> Thiamin triphosphate. Thiamin diphosphate + ADP <=> Thiamin triphosphate + AMP (R11319, EC 2.7.4.3). Catalysed by adenylate kinase: N7E81_03990.
  Inositol 1-phosphate <=> myo-Inositol. Inositol 1-phosphate + H2O <=> myo-Inositol + Orthophosphate (R01185, EC 3.1.3.25). Catalysed by myo-inositol-1(or 4)-monophosphatase: N7E81_06700, N7E81_14725.
  1-Phosphatidyl-D-myo-inositol <=> Phosphatidyl-myo-inositol monomannoside. GDP-D-mannose + 1-Phosphatidyl-D-myo-inositol <=> GDP + Phosphatidyl-myo-inositol monomannoside (R12038, EC 2.4.1.345). Catalysed by phosphatidyl-myo-inositol alpha-mannosyltransferase: N7E81_10660.
  Triacylated phosphatidyl-myo-inositol dimannoside <=> Triacylated phosphatidyl-myo-inositol trimannoside. GDP-D-mannose + Triacylated phosphatidyl-myo-inositol dimannoside <=> GDP + Triacylated phosphatidyl-myo-inositol trimannoside (R11994, EC 2.4.1.-). Catalysed by alpha-1,6-mannosyltransferase: N7E81_00330.
  2-Polyprenyl-6-methoxy-1,4-benzoquinone <=> 2-Polyprenyl-3-methyl-6-methoxy-1,4-benzoquinone. 2-Polyprenyl-6-methoxy-1,4-benzoquinone + S-Adenosyl-L-methionine <=> 2-Polyprenyl-3-methyl-6-methoxy-1,4-benzoquinone + S-Adenosyl-L-homocysteine (R08774). Catalysed by demethylmenaquinone methyltransferase / 2-methoxy-6-polyprenyl-1,4-benzoquinol methylase: ubiE.
  meso-2,6-Diaminoheptanedioate <=> UDP-N-acetylmuramoyl-L-alanyl-gamma-D-glutamyl-meso-2,6-diaminopimelate. ATP + UDP-N-acetylmuramoyl-L-alanyl-D-glutamate + meso-2,6-Diaminoheptanedioate <=> ADP + Orthophosphate + UDP-N-acetylmuramoyl-L-alanyl-gamma-D-glutamyl-meso-2,6-diaminopimelate (R02788, EC 6.3.2.13). Catalysed by UDP-N-acetylmuramoyl-L-alanyl-D-glutamate--2,6-diaminopimelate ligase: N7E81_10035.
  UDP-N-acetylmuramoyl-L-alanyl-gamma-D-glutamyl-meso-2,6-diaminopimelate <=> UDP-N-acetylmuramoyl-L-alanyl-D-glutamyl-6-carboxy-L-lysyl-D-alanyl-D-alanine. ATP + UDP-N-acetylmuramoyl-L-alanyl-gamma-D-glutamyl-meso-2,6-diaminopimelate + D-Alanyl-D-alanine <=> ADP + Orthophosphate + UDP-N-acetylmuramoyl-L-alanyl-D-glutamyl-6-carboxy-L-lysyl-D-alanyl-D-alanine (R04617, EC 6.3.2.10). Catalysed by Alr-MurF fusion protein: N7E81_07550; UDP-N-acetylmuramoyl-tripeptide--D-alanyl-D-alanine ligase: N7E81_04995.
  UDP-N-acetylmuramoyl-L-alanyl-D-glutamyl-6-carboxy-L-lysyl-D-alanyl-D-alanine <=> Undecaprenyl-diphospho-N-acetylmuramoyl-L-alanyl-D-glutamyl-meso-2,6-diaminopimeloyl-D-alanyl-D-alanine. UDP-N-acetylmuramoyl-L-alanyl-D-glutamyl-6-carboxy-L-lysyl-D-alanyl-D-alanine + di-trans,poly-cis-Undecaprenyl phosphate <=> UMP + Undecaprenyl-diphospho-N-acetylmuramoyl-L-alanyl-D-glutamyl-meso-2,6-diaminopimeloyl-D-alanyl-D-alanine (R05630, EC 2.7.8.13). Catalysed by phospho-N-acetylmuramoyl-pentapeptide-transferase: mraY (N7E81_10040).
  Undecaprenyl-diphospho-N-acetylmuramoyl-L-alanyl-D-glutamyl-meso-2,6-diaminopimeloyl-D-alanyl-D-alanine <=> Undecaprenyl-diphospho-N-acetylmuramoyl-(N-acetylglucosamine)-L-alanyl-D-glutamyl-meso-2,6-diaminopimeloyl-D-alanyl-D-alanine. Undecaprenyl-diphospho-N-acetylmuramoyl-L-alanyl-D-glutamyl-meso-2,6-diaminopimeloyl-D-alanyl-D-alanine + UDP-N-acetyl-alpha-D-glucosamine <=> Undecaprenyl-diphospho-N-acetylmuramoyl-(N-acetylglucosamine)-L-alanyl-D-glutamyl-meso-2,6-diaminopimeloyl-D-alanyl-D-alanine + UDP (R05032, EC 2.4.1.227). Catalysed by UDP-N-acetylglucosamine--N-acetylmuramyl-(pentapeptide) pyrophosphoryl-undecaprenol N-acetylglucosamine transferase: murG (N7E81_10055).
  Sucrose <=> D-Glucose + D-Fructose. Sucrose + H2O <=> D-Fructose + D-Glucose (R00801, EC 3.2.1.20). Catalysed by alpha-glucosidase: N7E81_01235.
  UDP-glucose <=> alpha,alpha'-Trehalose 6-phosphate. UDP-glucose + alpha-D-Glucose 6-phosphate <=> UDP + alpha,alpha'-Trehalose 6-phosphate (R02737, EC 2.4.1.15). Catalysed by trehalose 6-phosphate synthase/phosphatase: N7E81_04615.
  alpha,alpha'-Trehalose 6-phosphate <=> alpha,alpha-Trehalose. alpha,alpha'-Trehalose 6-phosphate + H2O <=> alpha,alpha-Trehalose + Orthophosphate (R02778, EC 3.1.3.12). Catalysed by trehalose 6-phosphate synthase/phosphatase: N7E81_04615.
  Cellobiose <=> D-Glucose. Cellobiose + H2O <=> 2 D-Glucose (R00306, EC 3.2.1.21). Catalysed by beta-glucosidase: N7E81_01760, N7E81_09240, N7E81_10790, N7E81_12805, bglX; beta-glucosidase: N7E81_10300.
  Cellulose <=> Cellodextrin. Cellulose + H2O <=> Cellulose + Cellodextrin (R11307, EC 3.2.1.4). Catalysed by endoglucanase: N7E81_08045.
  Cellodextrin <=> Cellobiose. Cellodextrin + (n-2) H2O <=> (n-2) D-Glucose + Cellobiose (R02887, EC 3.2.1.21). Catalysed by beta-glucosidase: N7E81_01760, N7E81_09240, N7E81_10790, N7E81_12805, bglX; beta-glucosidase: N7E81_10300.
  Cellodextrin <=> Cellobiose (R11308, EC 3.2.1.4). Catalysed by endoglucanase: N7E81_08045.
  beta-D-Glucoside <=> D-Glucose. beta-D-Glucoside + H2O <=> D-Glucose + ROH (R03527, EC 3.2.1.21). Catalysed by beta-glucosidase: N7E81_01760, N7E81_09240, N7E81_10790, N7E81_12805, bglX; beta-glucosidase: N7E81_10300.
  D-Glucuronolactone <=> D-Glucarate. D-Glucuronolactone + NAD+ + 2 H2O <=> D-Glucarate + NADH + H+ (R02957, EC 1.2.1.3). Catalysed by aldehyde dehydrogenase (NAD+): N7E81_07535.
  O-Succinyl-L-homoserine <=> L-Homocysteine. O-Succinyl-L-homoserine + Hydrogen sulfide <=> L-Homocysteine + Succinate (R01288, EC 2.5.1.-). Catalysed by O-succinylhomoserine sulfhydrylase: N7E81_09125.
  Indole-3-acetaldehyde <=> Indole-3-acetate. Indole-3-acetaldehyde + NAD+ + H2O <=> Indole-3-acetate + NADH + H+ (R02678, EC 1.2.1.3). Catalysed by aldehyde dehydrogenase (NAD+): N7E81_07535.
  (Indol-3-yl)acetamide <=> Indole-3-acetate. (Indol-3-yl)acetamide + H2O <=> Indole-3-acetate + Ammonia (R03096, EC 3.5.1.4). Catalysed by amidase: N7E81_17825.
  Phenylacetyl-CoA <=> Phenylacetic acid. Phenylacetyl-CoA + H2O <=> Phenylacetic acid + CoA (R09840, EC 3.1.2.-). Catalysed by acyl-CoA thioesterase: paaI (N7E81_16015).
  3-Hydroxyanthranilate <=> Cinnavalininate. 2 3-Hydroxyanthranilate + 4 Oxygen <=> Cinnavalininate + 2 Superoxide + 2 Hydrogen peroxide + 2 H+ (R02670, EC 1.11.1.6). Catalysed by catalase: N7E81_17340.
  Nicotinate D-ribonucleotide <=> Nicotinate D-ribonucleoside. Nicotinate D-ribonucleotide + H2O <=> Nicotinate D-ribonucleoside + Orthophosphate (R03346, EC 3.1.3.5). Catalysed by 5'/3'-nucleotidase: surE.
  Nicotinate D-ribonucleoside <=> Nicotinate. Nicotinate D-ribonucleoside + Orthophosphate <=> Nicotinate + alpha-D-Ribose 1-phosphate + H+ (R02295, EC 2.4.2.1). Catalysed by purine-nucleoside phosphorylase: N7E81_13155.
  NAD+ <=> NADP+. ATP + NAD+ <=> ADP + NADP+ (R00104, EC 2.7.1.23). Catalysed by NAD+ kinase: N7E81_03660.
  NAD+ <=> Nicotinamide. NAD+ + Histone N6-acetyl-L-lysine + H2O <=> Nicotinamide + Histone-L-lysine + O-Acetyl-ADP-ribose + H+ (R10633, EC 2.3.1.286). Catalysed by NAD-dependent protein deacetylase/lipoamidase: N7E81_11460.
  NAD+ <=> Nicotinamide. NAD+ + Protein N6-acetyl-L-lysine + H2O <=> Nicotinamide + Protein lysine + O-Acetyl-ADP-ribose + H+ (R10634, EC 2.3.1.286). Catalysed by NAD-dependent protein deacetylase/lipoamidase: N7E81_11460.
  NAD+ <=> NADP+. NADPH + NAD+ + H+ <=> NADP+ + NADH + H+ (R13176, EC 7.1.1.1). Catalysed by proton-translocating NAD(P)+ transhydrogenase subunit alpha: N7E81_10315, N7E81_10320; proton-translocating NAD(P)+ transhydrogenase subunit beta: N7E81_10325.
  dGDP <=> dGTP. dGTP + Pyruvate <=> dGDP + Phosphoenolpyruvate (R01858, EC 2.7.1.40). Catalysed by pyruvate kinase: pyk.
  dGDP <=> dGMP. ATP + dGMP <=> ADP + dGDP (R02090, EC 2.7.4.8). Catalysed by guanylate kinase: gmk.
  dCDP <=> dCMP. ATP + dCMP <=> ADP + dCDP (R01665, EC 2.7.4.25). Catalysed by CMP/dCMP kinase: cmk.
  4-Methyl-2-oxopentanoate <=> L-Leucine. L-Leucine + H2O + NAD+ <=> 4-Methyl-2-oxopentanoate + Ammonia + NADH + H+ (R01088, EC 1.4.1.9). Catalysed by leucine dehydrogenase: N7E81_03015.
  Links Enzyme N6-(lipoyl)lysine + 4-Methyl-2-oxopentanoate and [Dihydrolipoyllysine-residue (2-methylpropanoyl)transferase] S-(3-methylbutanoyl)dihydrolipoyllysine. 4-Methyl-2-oxopentanoate + Enzyme N6-(lipoyl)lysine <=> [Dihydrolipoyllysine-residue (2-methylpropanoyl)transferase] S-(3-methylbutanoyl)dihydrolipoyllysine + CO2 (R01702, EC 1.2.4.4). Catalysed by 2-oxoisovalerate dehydrogenase E1 component: N7E81_01430, N7E81_16040.
  L-Alanine <=> Pyruvate. L-Alanine + NAD+ + H2O <=> Pyruvate + Ammonia + NADH + H+ (R00396, EC 1.4.1.1). Catalysed by alanine dehydrogenase: N7E81_00420, ald (N7E81_16110).
  L-Alanine <=> D-Alanine (R00401, EC 5.1.1.1). Catalysed by Alr-MurF fusion protein: N7E81_07550.
  4-Guanidinobutanamide <=> 4-Guanidinobutanoate. 4-Guanidinobutanamide + H2O <=> 4-Guanidinobutanoate + Ammonia (R03180, EC 3.5.1.4). Catalysed by amidase: N7E81_17825.
  Indole <=> L-Tryptophan. L-Serine + Indole <=> L-Tryptophan + H2O (R00674, EC 4.2.1.20). Catalysed by tryptophan synthase alpha chain: trpA; tryptophan synthase beta chain: trpB.
  Pyridoxal phosphate <=> Pyridoxamine phosphate. Pyridoxamine phosphate + H2O + Oxygen <=> Pyridoxal phosphate + Ammonia + Hydrogen peroxide (R00277, EC 1.4.3.5). Catalysed by pyridoxamine 5'-phosphate oxidase: pdxH.
  2-Dehydro-3-deoxy-D-gluconate <=> (4S)-4,6-Dihydroxy-2,5-dioxohexanoate. 2-Dehydro-3-deoxy-D-gluconate + NAD+ <=> (4S)-4,6-Dihydroxy-2,5-dioxohexanoate + NADH + H+ (R01542, EC 1.1.1.127). Catalysed by 2-dehydro-3-deoxy-D-gluconate 5-dehydrogenase: N7E81_10775.
  Thymidine <=> dTMP. ATP + Thymidine <=> ADP + dTMP (R01567, EC 2.7.1.21). Catalysed by thymidine kinase: N7E81_03725.
  dTTP <=> dTMP. dTTP + H2O <=> dTMP + Diphosphate (R11323, EC 3.6.1.-). Catalysed by nucleoside triphosphate pyrophosphatase: N7E81_15850.
  Thymidine <=> dTMP. dTMP + H2O <=> Thymidine + Orthophosphate (R01569, EC 3.1.3.5). Catalysed by 5'/3'-nucleotidase: surE.
  7,8-Diaminononanoate <=> 8-Amino-7-(carboxyamino)nonanoate. 7,8-Diaminononanoate + CO2 <=> 8-Amino-7-(carboxyamino)nonanoate (R12933, EC 6.3.3.3). Catalysed by dethiobiotin synthetase: bioD.
  3-Hydroxypimeloyl-CoA <=> 3-Oxopimeloyl-CoA. 3-Hydroxypimeloyl-CoA + NAD+ <=> 3-Oxopimeloyl-CoA + NADH + H+ (R05305, EC 1.1.1.35). Catalysed by 3-hydroxyacyl-CoA dehydrogenase: N7E81_04830.
  3-Oxopimeloyl-CoA <=> Glutaryl-CoA. 3-Oxopimeloyl-CoA + CoA <=> Glutaryl-CoA + Acetyl-CoA (R05586, EC 2.3.1.16). Catalysed by acetyl-CoA acyltransferase: N7E81_04825.
  Biotin <=> Biotinyl-5'-AMP. ATP + Biotin <=> Diphosphate + Biotinyl-5'-AMP (R01074, EC 6.3.4.15). Catalysed by BirA family transcriptional regulator, biotin operon repressor / biotin---[acetyl-CoA-carboxylase] ligase: N7E81_02570.
  Biotinyl-5'-AMP <=> Holo-[carboxylase]. Biotinyl-5'-AMP + Apo-[carboxylase] <=> AMP + Holo-[carboxylase] (R05145, EC 6.3.4.15). Catalysed by BirA family transcriptional regulator, biotin operon repressor / biotin---[acetyl-CoA-carboxylase] ligase: N7E81_02570.
  HCO3- <=> CO2. HCO3- + H+ <=> CO2 + H2O (R10092, EC 4.2.1.1). Catalysed by carbonic anhydrase: N7E81_16255.
  Maltose <=> D-Glucose. Maltose + H2O <=> 2 D-Glucose (R00028, EC 3.2.1.20). Catalysed by alpha-glucosidase: N7E81_01235.
  4a-Hydroxytetrahydrobiopterin <=> Dihydrobiopterin. 4a-Hydroxytetrahydrobiopterin <=> Dihydrobiopterin + H2O (R04734, EC 4.2.1.96). Catalysed by 4a-hydroxytetrahydrobiopterin dehydratase: N7E81_06710.
  Tetrahydrobiopterin <=> 7,8-Dihydrobiopterin. Tetrahydrobiopterin + NADP+ <=> 7,8-Dihydrobiopterin + NADPH + H+ (R11765, EC 1.5.1.3). Catalysed by dihydrofolate reductase: N7E81_11855.
  O-Acetyl-L-serine <=> S-Sulfo-L-cysteine. O-Acetyl-L-serine + Thiosulfate <=> S-Sulfo-L-cysteine + Acetate (R03132, EC 2.5.1.144). Catalysed by S-sulfo-L-cysteine synthase (O-acetyl-L-serine-dependent): N7E81_16580.

This pathway is Metabolic pathways - Reichenbachiella carrageenanivorans.
KEGG pathway rcg01100
